One subsystem of KBase model GCF_000014965.1, a genome-scale metabolic model of Syntrophobacter fumaroxidans MPOB: 11 reactions and 16 genes.
The model file names no subsystems; reactions are grouped by the subsystem or pathway that their identifiers have in BiGG, VMH, KEGG or MetaCyc, so a group may be only a fragment of its pathway.

reaction | equation | compartment | EC | gene rule | PMID
UDP-6-sulfo-6-deoxyglucose sulfohydrolase | UDP-glucose + Sulfite ⇌ H2O + UDP-6-sulfoquinovose | cytosol | 3.13.1.1 | SFUM_RS11335 | -
UDP-N-acetylmuramate:NADP+ oxidoreductase | NADP + UDP-MurNAc ⇌ NADPH + H+ + UDP-N-acetylglucosamine enolpyruvate | cytosol | 1.1.1.158, 1.3.1.98 | SFUM_RS17925 | -
Phosphoenolpyruvate:UDP-N-acetyl-D-glucosamine 1-carboxyvinyl-transferase | UDP-N-acetylglucosamine + Phosphoenolpyruvate ⇌ Phosphate + UDP-N-acetylglucosamine enolpyruvate | cytosol | 2.5.1.7 | SFUM_RS08860 | -
chitobiose N-acetylglucosaminohydrolase | H2O + Chitobiose → 2 N-Acetyl-D-glucosamine | cytosol | 3.2.1.52 | SFUM_RS13040 | -
Acetyl-CoA:D-glucosamine-1-phosphate N-acetyltransferase | Acetyl-CoA + D-Glucosamine1-phosphate → CoA + H+ + N-Acetyl-D-glucosamine1-phosphate | cytosol | 2.3.1.157 | SFUM_RS16955 and SFUM_RS15130 and SFUM_RS05055 | -
UTP:N-acetyl-alpha-D-glucosamine-1-phosphate uridylyltransferase | UTP + N-Acetyl-D-glucosamine1-phosphate ⇌ PPi + UDP-N-acetylglucosamine | cytosol | 2.7.7.23 | SFUM_RS16955 and SFUM_RS15130 and SFUM_RS05055 | -
UDP-N-acetyl-D-glucosamine 2-epimerase | H2O + UDP-N-acetylglucosamine → UDP + N-Acetyl-D-mannosamine | cytosol | 3.2.1.183, 5.1.3.14 | SFUM_RS17205 | -
UDP-N-acetyl-D-glucosamine 4-epimerase | UDP-N-acetylglucosamine ⇌ UDP-N-acetyl-D-galactosamine | cytosol | 5.1.3.2, 5.1.3.7 | SFUM_RS04485 and SFUM_RS00935 and SFUM_RS04170 and SFUM_RS11330 and SFUM_RS08875 | -
UDP-N-acetyl-D-glucosamine 2-epimerase | UDP-N-acetylglucosamine ⇌ UDP-N-acetyl-D-mannosamine | cytosol | 5.1.3.14 | SFUM_RS17205 | -
D-Glucosamine 1-phosphate 1,6-phosphomutase | D-Glucosamine1-phosphate ⇌ D-Glucosamine phosphate | cytosol | 5.4.2.10 | SFUM_RS02470 and SFUM_RS15125 | -
D-glucosamine-6-phosphate aminohydrolase (ketol isomerizing) | H2O + D-Glucosamine phosphate → NH3 + D-fructose-6-phosphate | cytosol | 3.5.99.6 | SFUM_RS15120 | -

Subsystem: Amino sugar and nucleotide sugar metabolism